Fatty acid elongation in Gardnerella vaginalis 315-A
Subsystem of 879307.3 (emmamglass/Gardnerella_Pangenome), a genome-scale metabolic model of Gardnerella vaginalis 315-A. It holds 3 reactions and 2 genes.
The model file names no subsystems; reactions are grouped by the subsystem or pathway that their identifiers have in BiGG, VMH, KEGG or MetaCyc, so a group may be only a fragment of its pathway.
The model names genes by KEGG entries, such as sper:EW093_07135. These are probably homologs, not this organism's own genes.

reaction | equation | compartment | EC | gene rule | PMID
rxn16288_c: long-chain fatty-acyl-CoA hydrolase | Long-chain acyl-CoA + H2O ⇌ Higher fatty acid + CoA + 2 H+ | cytosol | 3.1.2.2 | sper:EW093_07135 | -
rxn20503_c: Palmitoyl-Coa Deacylase | H2O + Palmitoyl-CoA → CoA + H+ + Palmitate | cytosol | 3.1.2.2, 3.1.2.22 | sper:EW093_07135 | -
rxn19980_c: Acetyl-Coa C-Acyltransferase, Putative / 3-Ketoacyl-Coa Thiolase, Putative | Acetyl-CoA + Butyryl-CoA ⇌ 3-Oxohexanoyl-CoA + CoA | cytosol | 2.3.1.16, 2.3.1.9 | gvh:HMPREF9231_0432 | -